Glycerophospholipid metabolism in Pseudomonas aeruginosa
Subsystem of Pseudomonas_aeruginosa_W36662_SEED_model (liaochen1988/Source_code_for_Pseudomonas_Metabolomics_Paper), a genome-scale metabolic model of Pseudomonas aeruginosa. It holds 9 reactions and 13 genes.
The model file names no subsystems; reactions are grouped by the subsystem or pathway that their identifiers have in BiGG, VMH, KEGG or MetaCyc, so a group may be only a fragment of its pathway.

1. Serine-phosphoethanolamine ethanolaminephosphohydrolase (rxn02026_c0), EC 3.1.4.13
   H2O + Serine phosphoethanolamine <=> L-Serine + H+ + Phosphoethanolamine  (cytosol_0)
   Genes: fig|287.6637.peg.5787

2. CTP:ethanolamine-phosphate cytidylyltransferase (rxn01479_c0), EC 2.7.7.14
   CTP + Phosphoethanolamine <=> PPi + CDPethanolamine  (cytosol_0)
   Genes: fig|287.6637.peg.5733 or fig|287.6637.peg.1111

3. sn-Glycero-3-phosphocholine glycerophosphohydrolase (rxn00758_c0), EC 3.1.4.2, 3.1.4.46
   H2O + Glycerophosphocholine => H+ + Glycerol-3-phosphate + Choline  (cytosol_0)
   Genes: fig|287.6637.peg.3865 or fig|287.6637.peg.5602

4. sn-Glycerol-3-phosphate:NADP+ 2-oxidoreductase (rxn00612_c0), EC 1.1.1.94
   NADP + Glycerol-3-phosphate <=> NADPH + H+ + Glycerone-phosphate  (cytosol_0)
   Genes: fig|287.6637.peg.2152 or fig|287.6637.peg.2152

5. sn-Glycerol-3-phosphate:NAD+ 2-oxidoreductase (rxn00611_c0), EC 1.1.1.8, 1.1.1.94
   NAD + Glycerol-3-phosphate <=> NADH + H+ + Glycerone-phosphate  (cytosol_0)
   Genes: fig|287.6637.peg.2152 or fig|287.6637.peg.2152

6. sn-Glycerol-3-phosphate:(acceptor) 2-oxidoreductase (rxn00616_c0), EC 1.1.5.3, 1.1.99.5
   FAD + H+ + Glycerol-3-phosphate <=> Glycerone-phosphate + FADH2  (cytosol_0)
   Genes: (fig|287.6637.peg.3901 or fig|287.6637.peg.1607) or fig|287.6637.peg.5813

7. Phosphatidylcholine:sterol O-acyltransferase (rxn06098_c0), EC 2.3.1.43
   Sterol + Lecithin <=> 2-Lysolecithin + Steryl ester  (cytosol_0)
   Genes: fig|287.6637.peg.626

8. sn-Glycero-3-phosphoethanolamine glycerophosphohydrolase (rxn01073_c0), EC 3.1.4.2, 3.1.4.46
   H2O + Glycerophosphoethanolamine => H+ + Glycerol-3-phosphate + Aminoethanol  (cytosol_0)
   Genes: fig|287.6637.peg.3865 or fig|287.6637.peg.5602

9. ethanolamine ammonia lyase acetaldehyde forming (rxn00539_c0), EC 4.3.1.7
   Aminoethanol => NH3 + Acetaldehyde  (cytosol_0)
   Genes: fig|287.6637.peg.1092 or fig|287.6637.peg.1091 or fig|287.6637.peg.3426